Model Exported from COBRA Toolbox (hongzhonglu/yeast_GEM_multi_omics_analysis): Fatty acid biosynthesis
Organism: Saccharomyces cerevisiae S288C
18 reactions and 10 genes.

1. acetyl-CoA ACP transacylase
   acetyl-CoA + ACP1 <=> acetyl-ACP + CoA  (cytoplasm)
   Genes: ACP1

2. acetyl-CoA carboxylase, reaction
   acetyl-CoA + ATP + bicarbonate => ADP + H+ + malonyl-CoA + phosphate  (cytoplasm)
   Genes: BPL1 and ACC1

3. fatty-acyl-CoA synthase (n-C16:0CoA)
   acetyl-CoA + 21 H+ + 7 malonyl-CoA + 14 NADPH => 7 CO2 + 7 CoA + 7 H2O + 14 NADP(+) + palmitoyl-CoA  (cytoplasm)
   Genes: FAS1 and FAS2

4. fatty-acyl-CoA synthase (n-C18:0CoA)
   acetyl-CoA + 24 H+ + 8 malonyl-CoA + 16 NADPH => 8 CO2 + 8 CoA + 8 H2O + 16 NADP(+) + stearoyl-CoA  (cytoplasm)
   Genes: FAS1 and FAS2

5. malonyl-CoA-ACP transacylase
   malonyl-CoA + ACP1 <=> carboxyacetyl-ACP + CoA  (cytoplasm)
   Genes: ACP1 and MCT1

6. fatty-acid--CoA ligase (dodecanoate), ER membrane
   CoA + ATP + laurate <=> lauroyl-CoA + AMP + diphosphate  (cytoplasm)
   Genes: FAA1

7. fatty-acid--CoA ligase (tetradecanoate), ER membrane
   CoA + ATP + myristate <=> myristoyl-CoA + AMP + diphosphate  (cytoplasm)
   Genes: FAA4 or FAA1

8. fatty-acid--CoA ligase (hexadecanoate), ER membrane
   CoA + ATP + palmitate <=> palmitoyl-CoA + AMP + diphosphate  (cytoplasm)
   Genes: FAA4 or FAA1

9. fatty-acid--CoA ligase (hexadecenoate), ER membrane
   CoA + ATP + palmitoleate <=> palmitoleoyl-CoA(4-) + AMP + diphosphate  (cytoplasm)
   Genes: FAA4 or FAA1

10. fatty-acid--CoA ligase (octadecanoate), ER membrane
   CoA + ATP + stearate <=> stearoyl-CoA + AMP + diphosphate  (cytoplasm)
   Genes: FAA4 or FAA1

11. fatty-acid--CoA ligase (octadecenoate), ER membrane
   CoA + ATP + oleate <=> oleoyl-CoA + AMP + diphosphate  (cytoplasm)
   Genes: FAA4 or FAA1

12. fatty-acid--CoA ligase (dodecanoate), lipid particle
   CoA + ATP + laurate <=> diphosphate + AMP + lauroyl-CoA  (cytoplasm)
   Genes: FAA1

13. fatty-acid--CoA ligase (tetradecanoate), lipid particle
   CoA + ATP + myristate <=> diphosphate + AMP + myristoyl-CoA  (cytoplasm)
   Genes: FAA4 or FAA1

14. fatty-acid--CoA ligase (hexadecanoate), lipid particle
   CoA + ATP + palmitate <=> diphosphate + AMP + palmitoyl-CoA  (cytoplasm)
   Genes: FAA4 or FAA1

15. fatty-acid--CoA ligase (hexadecenoate), lipid particle
   CoA + ATP + palmitoleate <=> diphosphate + AMP + palmitoleoyl-CoA(4-)  (cytoplasm)
   Genes: FAA4 or FAA1

16. fatty-acid--CoA ligase (octadecanoate), lipid particle
   CoA + ATP + stearate <=> diphosphate + AMP + stearoyl-CoA  (cytoplasm)
   Genes: FAA4 or FAA1

17. fatty-acid--CoA ligase (octadecenoate), lipid particle
   CoA + ATP + oleate <=> diphosphate + AMP + oleoyl-CoA  (cytoplasm)
   Genes: FAA4 or FAA1

18. long-chain-fatty-acid---CoA ligase
   ATP + CoA + (9Z,12Z)-octadecadienoate => AMP + diphosphate + trans-2,cis-9-octadecadienoyl-CoA  (cytoplasm)
   Genes: FAA1 or FAA2 or FAA4 or FAA3
   Note: metabolites observed in metabolomics data (PR #156)